Pyruvate metabolism in an organism or community that the file does not name
Subsystem of MegaModel for ASV00177;seqs=186095;samples=840 from 1 members (ModelSEED/MicrobiomeNotebooks), a genome-scale metabolic model of an organism or community that the file does not name. It holds 6 reactions and 6 genes.
The model file names no subsystems; reactions are grouped by the subsystem or pathway that their identifiers have in BiGG, VMH, KEGG or MetaCyc, so a group may be only a fragment of its pathway.

- Acetate + ATP ⇌ Acetyl phosphate + ADP in the cytosol. acetate kinase (EC 2.7.2.1), encoded by ADH68_RS11005. MetaNetX MNXR390.
- Acetyl-CoA + phosphate ⇌ Acetyl phosphate + CoA in the cytosol. phosphotransacetylase (EC 2.3.1.8), encoded by ADH68_RS11010. MetaNetX MNXR4502.
- H+ + Oxaloacetate → CO2 + Pyruvate in the cytosol. Oxaloacetate Decarboxylase (EC 1.1.1.38, 1.1.1.40, 4.1.1.-, 4.1.1.3), encoded by ADH68_RS01685 or ADH68_RS03560. KEGG R00219; MetaNetX MNXR102097.
- CoA + Pyruvate → Acetyl-CoA + Formate in the cytosol. pyruvate formate lyase (EC 2.3.1.54), encoded by ADH68_RS09960. MetaNetX MNXR4175.
- Acetyl-CoA + CO2 + Reduced ferredoxin ⇌ CoA + Oxidized ferredoxin + H+ + Pyruvate in the cytosol. Pyruvate-flavodoxin oxidoreductase (EC 1.2.7.-) (EC 1.2.7.1), encoded by ADH68_RS03715. MetaNetX MNXR84837.
- H+ + Oxaloacetate + phosphate ⇌ CO2 + H2O + Phosphoenolpyruvate in the cytosol. phosphoenolpyruvate carboxylase, reversible (EC 4.1.1.31), no gene assigned. MetaNetX MNXR4381.

Genes: ADH68_RS11005, ADH68_RS01685, ADH68_RS03560, ADH68_RS09960, ADH68_RS03715, ADH68_RS11010